A KEGG organism pathway
Organism: Gloeothece citriformis (Prokaryotes > Bacteria > Cyanobacteriota > Gloeothece)
Projected from a reference pathway through KEGG orthologs, so not all of it need apply to this organism.

Reaction sequence 1
1. Pyruvate => (S)-2-Acetolactate. (S)-2-Acetolactate + CO2 <=> 2 Pyruvate (R00226, EC 2.2.1.6). Catalysed by acetolactate synthase I/II/III large subunit: PCC7424_0688, PCC7424_4988; acetolactate synthase I/III small subunit: PCC7424_1457.
2. (S)-2-Acetolactate <=> 3-Hydroxy-3-methyl-2-oxobutanoic acid (R05071, EC 1.1.1.86). Catalysed by ketol-acid reductoisomerase: PCC7424_2051.
3. 3-Hydroxy-3-methyl-2-oxobutanoic acid => (R)-2,3-Dihydroxy-3-methylbutanoate. (R)-2,3-Dihydroxy-3-methylbutanoate + NADP+ <=> 3-Hydroxy-3-methyl-2-oxobutanoic acid + NADPH + H+ (R04440, EC 1.1.1.86). Catalysed by ketol-acid reductoisomerase: PCC7424_2051.
* Alternative to steps 2-3: (S)-2-Acetolactate => (R)-2,3-Dihydroxy-3-methylbutanoate. (R)-2,3-Dihydroxy-3-methylbutanoate + NADP+ <=> (S)-2-Acetolactate + NADPH + H+ (R04439, EC 1.1.1.86). Catalysed by ketol-acid reductoisomerase: PCC7424_2051.
4. (R)-2,3-Dihydroxy-3-methylbutanoate => 3-Methyl-2-oxobutanoic acid. (R)-2,3-Dihydroxy-3-methylbutanoate <=> 3-Methyl-2-oxobutanoic acid + H2O (R04441, EC 4.2.1.9). Catalysed by dihydroxy-acid dehydratase: PCC7424_2821.
5. 3-Methyl-2-oxobutanoic acid <=> L-Valine. L-Valine + 2-Oxoglutarate <=> 3-Methyl-2-oxobutanoic acid + L-Glutamate (R01214, EC 2.6.1.42). Catalysed by branched-chain amino acid aminotransferase: PCC7424_4800.
6. New starting compound: 2-Oxobutanoate => (S)-2-Aceto-2-hydroxybutanoate. Pyruvate + 2-Oxobutanoate <=> (S)-2-Aceto-2-hydroxybutanoate + CO2 (R08648, EC 2.2.1.6). Catalysed by acetolactate synthase I/II/III large subunit: PCC7424_0688, PCC7424_4988; acetolactate synthase I/III small subunit: PCC7424_1457.
7. (S)-2-Aceto-2-hydroxybutanoate <=> (R)-3-Hydroxy-3-methyl-2-oxopentanoate (R05069, EC 1.1.1.86). Catalysed by ketol-acid reductoisomerase: PCC7424_2051.
8. (R)-3-Hydroxy-3-methyl-2-oxopentanoate => (R)-2,3-Dihydroxy-3-methylpentanoate. (R)-2,3-Dihydroxy-3-methylpentanoate + NADP+ <=> (R)-3-Hydroxy-3-methyl-2-oxopentanoate + NADPH + H+ (R05068, EC 1.1.1.86). Catalysed by ketol-acid reductoisomerase: PCC7424_2051.
9. (R)-2,3-Dihydroxy-3-methylpentanoate => (S)-3-Methyl-2-oxopentanoic acid. (R)-2,3-Dihydroxy-3-methylpentanoate <=> (S)-3-Methyl-2-oxopentanoic acid + H2O (R05070, EC 4.2.1.9). Catalysed by dihydroxy-acid dehydratase: PCC7424_2821.
10. (S)-3-Methyl-2-oxopentanoic acid <=> L-Isoleucine. L-Isoleucine + 2-Oxoglutarate <=> (S)-3-Methyl-2-oxopentanoic acid + L-Glutamate (R02199, EC 2.6.1.42). Catalysed by branched-chain amino acid aminotransferase: PCC7424_4800.

Reaction sequence 2
1. Oxaloacetate + Acetyl-CoA => Citrate. Citrate + CoA <=> Acetyl-CoA + H2O + Oxaloacetate (R00351, EC 2.3.3.5). Catalysed by 2-methylcitrate synthase: PCC7424_4089.
2. Citrate => Isocitrate. Citrate <=> cis-Aconitate + H2O (R01325, EC 4.2.1.3). Catalysed by aconitate hydratase 2 / 2-methylisocitrate dehydratase: PCC7424_3213. Then: Isocitrate <=> cis-Aconitate + H2O (R01900, EC 4.2.1.3). Catalysed by aconitate hydratase 2 / 2-methylisocitrate dehydratase: PCC7424_3213. Alternatively: Citrate <=> Isocitrate (R01324, EC 4.2.1.3). Catalysed by aconitate hydratase 2 / 2-methylisocitrate dehydratase: PCC7424_3213.
3. Isocitrate => 2-Oxoglutarate. Isocitrate + NADP+ <=> Oxalosuccinate + NADPH + H+ (R01899, EC 1.1.1.42). Catalysed by isocitrate dehydrogenase: PCC7424_0313. Then: Oxalosuccinate <=> 2-Oxoglutarate + CO2 (R00268, EC 1.1.1.42). Catalysed by isocitrate dehydrogenase: PCC7424_0313. Alternatively: Isocitrate + NADP+ <=> 2-Oxoglutarate + CO2 + NADPH + H+ (R00267, EC 1.1.1.42). Catalysed by isocitrate dehydrogenase: PCC7424_0313. Alternatively: Isocitrate + NAD+ <=> 2-Oxoglutarate + CO2 + NADH + H+ (R00709, EC 1.1.1.41). Catalysed by isocitrate dehydrogenase (NAD+): PCC7424_3677.

Reaction sequence 3
1. L-Glutamate => N-Acetyl-L-glutamate. Acetyl-CoA + L-Glutamate <=> CoA + N-Acetyl-L-glutamate (R00259, EC 2.3.1.1). Catalysed by amino-acid N-acetyltransferase: PCC7424_4794; glutamate N-acetyltransferase / amino-acid N-acetyltransferase: PCC7424_3560.
2. N-Acetyl-L-glutamate => N-Acetyl-L-glutamate 5-phosphate. ATP + N-Acetyl-L-glutamate <=> ADP + N-Acetyl-L-glutamate 5-phosphate (R02649, EC 2.7.2.8). Catalysed by acetylglutamate kinase: PCC7424_0028.
3. N-Acetyl-L-glutamate 5-phosphate => N-Acetyl-L-glutamate 5-semialdehyde. N-Acetyl-L-glutamate 5-semialdehyde + Orthophosphate + NADP+ <=> N-Acetyl-L-glutamate 5-phosphate + NADPH + H+ (R03443, EC 1.2.1.38). Catalysed by N-acetyl-gamma-glutamyl-phosphate reductase: PCC7424_2047.
4. N-Acetyl-L-glutamate 5-semialdehyde => N-Acetylornithine. N-Acetylornithine + 2-Oxoglutarate <=> N-Acetyl-L-glutamate 5-semialdehyde + L-Glutamate (R02283, EC 2.6.1.11). Catalysed by acetylornithine/N-succinyldiaminopimelate aminotransferase: PCC7424_5154.
5. N-Acetylornithine => L-Ornithine. N-Acetylornithine + L-Glutamate <=> L-Ornithine + N-Acetyl-L-glutamate (R02282, EC 2.3.1.35). Catalysed by glutamate N-acetyltransferase / amino-acid N-acetyltransferase: PCC7424_3560.

Reaction sequence 4
1. 3-Methyl-2-oxobutanoic acid + Acetyl-CoA => alpha-Isopropylmalate. alpha-Isopropylmalate + CoA <=> Acetyl-CoA + 3-Methyl-2-oxobutanoic acid + H2O (R01213, EC 2.3.3.13). Catalysed by 2-isopropylmalate synthase: PCC7424_1126, PCC7424_3413.
2. alpha-Isopropylmalate => (2R,3S)-3-Isopropylmalate. alpha-Isopropylmalate <=> 2-Isopropylmaleate + H2O (R03968, EC 4.2.1.33). Catalysed by 3-isopropylmalate/(R)-2-methylmalate dehydratase large subunit: PCC7424_0849; 3-isopropylmalate/(R)-2-methylmalate dehydratase small subunit: PCC7424_3629. Then: (2R,3S)-3-Isopropylmalate <=> 2-Isopropylmaleate + H2O (R04001, EC 4.2.1.33). Catalysed by 3-isopropylmalate/(R)-2-methylmalate dehydratase large subunit: PCC7424_0849; 3-isopropylmalate/(R)-2-methylmalate dehydratase small subunit: PCC7424_3629.
3. (2R,3S)-3-Isopropylmalate => 4-Methyl-2-oxopentanoate. (2R,3S)-3-Isopropylmalate + NAD+ <=> (2S)-2-Isopropyl-3-oxosuccinate + NADH + H+ (R04426, EC 1.1.1.85). Catalysed by 3-isopropylmalate dehydrogenase: PCC7424_4657. Then: 4-Methyl-2-oxopentanoate + CO2 <=> (2S)-2-Isopropyl-3-oxosuccinate (R01652). Non-enzymatic.

Reaction sequence 5
1. Pyruvate + Thiamin diphosphate => 2-(alpha-Hydroxyethyl)thiamine diphosphate. Pyruvate + Thiamin diphosphate <=> 2-(alpha-Hydroxyethyl)thiamine diphosphate + CO2 (R00014, EC 1.2.4.1, 2.2.1.6). Catalysed by pyruvate dehydrogenase E1 component subunit alpha: PCC7424_0585; pyruvate dehydrogenase E1 component subunit beta: PCC7424_1029; acetolactate synthase I/II/III large subunit: PCC7424_0688, PCC7424_4988; acetolactate synthase I/III small subunit: PCC7424_1457.
2. 2-(alpha-Hydroxyethyl)thiamine diphosphate + Enzyme N6-(lipoyl)lysine <=> [Dihydrolipoyllysine-residue acetyltransferase] S-acetyldihydrolipoyllysine + Thiamin diphosphate (R03270, EC 1.2.4.1). Catalysed by pyruvate dehydrogenase E1 component subunit alpha: PCC7424_0585; pyruvate dehydrogenase E1 component subunit beta: PCC7424_1029.
3. [Dihydrolipoyllysine-residue acetyltransferase] S-acetyldihydrolipoyllysine => Acetyl-CoA + Enzyme N6-(dihydrolipoyl)lysine. Acetyl-CoA + Enzyme N6-(dihydrolipoyl)lysine <=> CoA + [Dihydrolipoyllysine-residue acetyltransferase] S-acetyldihydrolipoyllysine (R02569, EC 2.3.1.12). Catalysed by pyruvate dehydrogenase E2 component (dihydrolipoyllysine-residue acetyltransferase): PCC7424_0443.
* Alternative to steps 1-3: Pyruvate => Acetyl-CoA. Pyruvate + CoA + NAD+ <=> Acetyl-CoA + CO2 + NADH + H+ (R00209, EC 1.2.1.104). Catalysed by pyruvate dehydrogenase E1 component subunit alpha: PCC7424_0585; pyruvate dehydrogenase E1 component subunit beta: PCC7424_1029; dihydrolipoyl dehydrogenase: PCC7424_0247; pyruvate dehydrogenase E2 component (dihydrolipoyllysine-residue acetyltransferase): PCC7424_0443. Alternatively: 2 Reduced ferredoxin + Acetyl-CoA + CO2 + 2 H+ <=> 2 Oxidized ferredoxin + Pyruvate + CoA (R01196, EC 1.2.7.1). Catalysed by pyruvate-ferredoxin/flavodoxin oxidoreductase: PCC7424_1261. Alternatively: Pyruvate + CoA + Oxidized flavodoxin <=> Acetyl-CoA + CO2 + Reduced flavodoxin (R10866, EC 1.2.8.1). Catalysed by pyruvate-ferredoxin/flavodoxin oxidoreductase: PCC7424_1261.
4. Enzyme N6-(dihydrolipoyl)lysine => Enzyme N6-(lipoyl)lysine. Enzyme N6-(dihydrolipoyl)lysine + NAD+ <=> Enzyme N6-(lipoyl)lysine + NADH + H+ (R07618, EC 1.8.1.4). Catalysed by dihydrolipoyl dehydrogenase: PCC7424_0247.

Reaction sequence 6 (genes listed for only part of it)
1. Pyruvate => (R)-2-Methylmalate. Reaction R07399. No gene is listed for this step.
2. (R)-2-Methylmalate => 2-Methylmaleate. (R)-2-Methylmalate <=> 2-Methylmaleate + H2O (R03896, EC 4.2.1.35). Catalysed by 3-isopropylmalate/(R)-2-methylmalate dehydratase large subunit: PCC7424_0849; 3-isopropylmalate/(R)-2-methylmalate dehydratase small subunit: PCC7424_3629.
3. 2-Methylmaleate => D-erythro-3-Methylmalate. 2-Methylmaleate + H2O <=> D-erythro-3-Methylmalate (R03898, EC 4.2.1.35). Catalysed by 3-isopropylmalate/(R)-2-methylmalate dehydratase large subunit: PCC7424_0849; 3-isopropylmalate/(R)-2-methylmalate dehydratase small subunit: PCC7424_3629.
4. D-erythro-3-Methylmalate => 2-Oxobutanoate. 2-Oxobutanoate + CO2 + NADH + H+ <=> D-erythro-3-Methylmalate + NAD+ (R00994, EC 1.1.1.85). Catalysed by 3-isopropylmalate dehydrogenase: PCC7424_4657.

Further reactions
* 2-Oxoglutarate + Acetyl-CoA => (R)-2-Hydroxybutane-1,2,4-tricarboxylate. Acetyl-CoA + H2O + 2-Oxoglutarate <=> (R)-2-Hydroxybutane-1,2,4-tricarboxylate + CoA (R00271, EC 2.3.3.14). Catalysed by homocitrate synthase: PCC7424_0947.
* L-Aspartate => 4-Phospho-L-aspartate. ATP + L-Aspartate <=> ADP + 4-Phospho-L-aspartate (R00480, EC 2.7.2.4). Catalysed by aspartate kinase: PCC7424_3243.
* 4-Phospho-L-aspartate => L-Aspartate 4-semialdehyde. L-Aspartate 4-semialdehyde + Orthophosphate + NADP+ <=> 4-Phospho-L-aspartate + NADPH + H+ (R02291, EC 1.2.1.11). Catalysed by aspartate-semialdehyde dehydrogenase: PCC7424_0757.
* Links 2-Oxoglutarate + L-Phenylalanine and L-Glutamate + Phenylpyruvate. L-Phenylalanine + 2-Oxoglutarate <=> Phenylpyruvate + L-Glutamate (R00694, EC 2.6.1.1). Catalysed by aspartate aminotransferase: PCC7424_4784.
* Links 2-Oxoglutarate + L-Tyrosine and L-Glutamate + 3-(4-Hydroxyphenyl)pyruvate. L-Tyrosine + 2-Oxoglutarate <=> 3-(4-Hydroxyphenyl)pyruvate + L-Glutamate (R00734, EC 2.6.1.1). Catalysed by aspartate aminotransferase: PCC7424_4784.
* 2-Oxoglutarate => Succinyl-CoA. 2-Oxoglutarate + CoA + NAD+ <=> Succinyl-CoA + CO2 + NADH + H+ (R08549, EC 1.2.1.105). Catalysed by dihydrolipoyl dehydrogenase: PCC7424_0247.
* 2-Oxoadipate => Glutaryl-CoA. 2-Oxoadipate + CoA + NAD+ <=> Glutaryl-CoA + CO2 + NADH + H+ (R01933, EC 1.2.1.-). Catalysed by dihydrolipoyl dehydrogenase: PCC7424_0247.
* 3-Methyl-2-oxobutanoic acid => 2-Methylpropanoyl-CoA. 3-Methyl-2-oxobutanoic acid + CoA + NAD+ <=> 2-Methylpropanoyl-CoA + CO2 + NADH + H+ (R01210, EC 1.2.1.25). Catalysed by dihydrolipoyl dehydrogenase: PCC7424_0247.
* 2-Oxobutanoate <=> (S)-2-Aminobutanoate. (S)-2-Aminobutanoate + 2-Oxoglutarate <=> 2-Oxobutanoate + L-Glutamate (R10991, EC 2.6.1.42). Catalysed by branched-chain amino acid aminotransferase: PCC7424_4800.
* (S)-3-Methyl-2-oxopentanoic acid => (S)-2-Methylbutanoyl-CoA. (S)-3-Methyl-2-oxopentanoic acid + CoA + NAD+ <=> (S)-2-Methylbutanoyl-CoA + CO2 + NADH + H+ (R03171, EC 1.2.1.25). Catalysed by dihydrolipoyl dehydrogenase: PCC7424_0247.
* Oxaloacetate <=> L-Aspartate. L-Aspartate + 2-Oxoglutarate <=> Oxaloacetate + L-Glutamate (R00355, EC 2.6.1.1). Catalysed by aspartate aminotransferase: PCC7424_4784.
* alpha-Isopropylmalate => (2R,3S)-3-Isopropylmalate. (2R,3S)-3-Isopropylmalate <=> alpha-Isopropylmalate (R10170, EC 4.2.1.33). Catalysed by 3-isopropylmalate/(R)-2-methylmalate dehydratase large subunit: PCC7424_0849; 3-isopropylmalate/(R)-2-methylmalate dehydratase small subunit: PCC7424_3629.
* (2R,3S)-3-Isopropylmalate => 4-Methyl-2-oxopentanoate. (2R,3S)-3-Isopropylmalate + NAD+ <=> 4-Methyl-2-oxopentanoate + CO2 + NADH + H+ (R10052, EC 1.1.1.85). Catalysed by 3-isopropylmalate dehydrogenase: PCC7424_4657.
* 4-Methyl-2-oxopentanoate <=> L-Leucine. L-Leucine + 2-Oxoglutarate <=> 4-Methyl-2-oxopentanoate + L-Glutamate (R01090, EC 2.6.1.42). Catalysed by branched-chain amino acid aminotransferase: PCC7424_4800.
* 4-Methyl-2-oxopentanoate => 3-Methylbutanoyl-CoA. 4-Methyl-2-oxopentanoate + CoA + NAD+ <=> 3-Methylbutanoyl-CoA + CO2 + NADH + H+ (R01651, EC 1.2.1.25). Catalysed by dihydrolipoyl dehydrogenase: PCC7424_0247.
* L-Alanine <=> Pyruvate. L-Alanine + Glyoxylate <=> Pyruvate + Glycine (R00369, EC 2.6.1.44). Catalysed by alanine-glyoxylate transaminase / serine-glyoxylate transaminase / serine-pyruvate transaminase: PCC7424_5094.
* 2-(2'-Methylthio)ethylmalic acid <=> 3-(2'-Methylthio)ethylmalic acid (R08620, EC 4.2.1.170). Catalysed by 3-isopropylmalate/(R)-2-methylmalate dehydratase large subunit: PCC7424_0849.
* Links 2-Oxo-5-methylthiopentanoic acid and Homomethionine. 2-Oxo-5-methylthiopentanoic acid + L-Amino acid <=> Homomethionine + 2-Oxo acid (R08622, EC 2.6.1.-). Catalysed by branched-chain amino acid aminotransferase: PCC7424_4800.
* 2-(3'-Methylthio)propylmalic acid <=> 3-(3'-Methylthio)propylmalic acid (R08624, EC 4.2.1.170). Catalysed by 3-isopropylmalate/(R)-2-methylmalate dehydratase large subunit: PCC7424_0849.
* Links 2-Oxo-6-methylthiohexanoic acid and Dihomomethionine. 2-Oxo-6-methylthiohexanoic acid + L-Amino acid <=> Dihomomethionine + 2-Oxo acid (R08626, EC 2.6.1.-). Catalysed by branched-chain amino acid aminotransferase: PCC7424_4800.
* 2-(4'-Methylthio)butylmalic acid <=> 3-(4'-Methylthio)butylmalic acid (R08628, EC 4.2.1.170). Catalysed by 3-isopropylmalate/(R)-2-methylmalate dehydratase large subunit: PCC7424_0849.
* 2-(5'-Methylthio)pentylmalic acid <=> 3-(5'-Methylthio)pentylmalic acid (R08634, EC 4.2.1.170). Catalysed by 3-isopropylmalate/(R)-2-methylmalate dehydratase large subunit: PCC7424_0849.
* 2-(6'-Methylthio)hexylmalic acid <=> 3-(6'-Methylthio)hexylmalic acid (R08641, EC 4.2.1.170). Catalysed by 3-isopropylmalate/(R)-2-methylmalate dehydratase large subunit: PCC7424_0849.
* 2-(7'-Methylthio)heptylmalic acid <=> 3-(7'-Methylthio)heptylmalic acid (R08645, EC 4.2.1.170). Catalysed by 3-isopropylmalate/(R)-2-methylmalate dehydratase large subunit: PCC7424_0849.

Name of this pathway: 2-Oxocarboxylic acid metabolism - Gloeothece citriformis
KEGG pathway cyc01210
Class: Pathway map

Modules complete in this genome
* Valine/isoleucine biosynthesis, pyruvate => valine / 2-oxobutanoate => isoleucine (M00019)
* Ornithine biosynthesis, glutamate => ornithine (M00028)
* Citrate cycle, first carbon oxidation, oxaloacetate => 2-oxoglutarate (M00010)
* Leucine biosynthesis, 2-oxoisovalerate => 2-oxoisocaproate (M00432)
* Pyruvate oxidation, pyruvate => acetyl-CoA (M00307)
